Starch and sucrose metabolism in Rickettsia japonica
Subsystem of 35790.36 (emmamglass/PATHGENN), a genome-scale metabolic model of Rickettsia japonica. It holds 3 reactions and 2 genes.
The model file names no subsystems; reactions are grouped by the subsystem or pathway that their identifiers have in BiGG, VMH, KEGG or MetaCyc, so a group may be only a fragment of its pathway.
The model names genes by KEGG entries, such as rja:RJP_0811. These are probably homologs, not this organism's own genes.

1. D-Glucoside glucohydrolase (rxn06403_c), EC 3.2.1.21
   D-Glucoside + H2O ⇌ D-Glucose + ROH  (cytosol)
   Genes: rja:RJP_0811

2. Cellobiose Glucohydrolase (rxn33580_c), EC 3.2.1.21
   CELB + H2O ⇌ 2 beta-D-Glucose  (cytosol)
   Genes: rja:RJP_0811

3. UDP glucuronic epimerase (rxn38824_c), EC 5.1.3.6
   UDPglucuronate ⇌ UDPgalacturonate  (cytosol)
   Genes: deo:CAY53_10930